One subsystem of AGORA2 Salmonella enterica subsp enterica serovar Typhi str E98 3139, a genome-scale metabolic model of Salmonella enterica subsp enterica serovar Typhi str E98 3139, version 2.01: 127 reactions and 9 genes.

- 10-methyl-trans-undec-2-enoyl-ACP + H+ + NADH → 10-methyl-undecanoyl-ACP + NAD+ in the cytosol. 10-methyl-trans-undec-2-enoyl-ACPNAD+ oxidoreductase (A-specific) (EC 1.3.1.9), encoded by Salmonellentericaenterica_010200007441.
- 10-methyl-undecanoyl-ACP + H+ + Malonyl-[acyl-carrier protein] → 12-methyl-3-oxo-tridecanoyl-ACP + acyl carrier protein + CO2 in the cytosol. 10-methyl-undecanoyl-ACPmalonyl-[acyl-carrier-protein] C-acyltransferase (decarboxylating) (EC 2.3.1.41), encoded by Salmonellentericaenterica_010200023564 and Salmonellentericaenterica_010200023544.
- 12-methyl-3-oxo-tridecanoyl-ACP + H+ + NADPH ⇌ 12-methyl-3-hydroxy-tridecanoyl-ACP + NADP+ in the cytosol. 12-methyl-3-oxo-tridecanoyl-ACPNADP+ oxidoreductase (EC 1.1.1.100), encoded by Salmonellentericaenterica_010200023554.
- acyl carrier protein + CO2 + H2O + Myristoyl-ACP (n-C14:0ACP) + 2 NADP+ → Dodecanoyl-ACP (n-C12:0ACP) + 3 H+ + Malonyl-[acyl-carrier protein] + 2 NADPH in the cytosol. Fatty-acyl-ACP synthase (n-C14:0ACP), reversed, no gene assigned.
- Dodecanoyl-ACP (n-C12:0ACP) + H+ + Malonyl-[acyl-carrier protein] → 3-Oxotetradecanoyl-[acyl-carrier protein] + acyl carrier protein + CO2 in the cytosol. 3-oxoacyl-[acyl-carrier-protein] synthase (n-C14:0) (EC 2.3.1.41), encoded by (Salmonellentericaenterica_010200023564 and Salmonellentericaenterica_010200023544) or Salmonellentericaenterica_010200017282.
- 3-Oxotetradecanoyl-[acyl-carrier protein] + H+ + NADPH ⇌ (R)-3-Hydroxytetradecanoyl-[acyl-carrier protein] + NADP+ in the cytosol. 3-oxoacyl-[acyl-carrier-protein] reductase (n-C14:0) (EC 1.1.1.100), encoded by Salmonellentericaenterica_010200023554.
- (R)-3-Hydroxytetradecanoyl-[acyl-carrier protein] → H2O + trans-Tetradec-2-enoyl-[acyl-carrier protein] in the cytosol. 3-hydroxyacyl-[acyl-carrier-protein] dehydratase (n-C14:0) (EC 4.2.1.59), no gene assigned.
- H+ + NADH + trans-Tetradec-2-enoyl-[acyl-carrier protein] → Myristoyl-ACP (n-C14:0ACP) + NAD+ in the cytosol. enoyl-[acyl-carrier-protein] reductase (NADH) (n-C14:0) (EC 1.3.1.9), encoded by Salmonellentericaenterica_010200007441.
- H+ + Malonyl-[acyl-carrier protein] + Myristoyl-ACP (n-C14:0ACP) → 3-Oxohexadecanoyl-[acyl-carrier protein] + acyl carrier protein + CO2 in the cytosol. 3-oxoacyl-[acyl-carrier-protein] synthase (n-C16:0) (EC 2.3.1.41), encoded by (Salmonellentericaenterica_010200023544 and Salmonellentericaenterica_010200023564) or Salmonellentericaenterica_010200017282.
- 3-Oxohexadecanoyl-[acyl-carrier protein] + H+ + NADPH ⇌ R-3-hydroxypalmitoyl-[acyl-carrier protein] + NADP+ in the cytosol. 3-oxoacyl-[acyl-carrier-protein] reductase (n-C16:0) (EC 1.1.1.100), encoded by Salmonellentericaenterica_010200023554.
- R-3-hydroxypalmitoyl-[acyl-carrier protein] → H2O + trans-Hexadec-2-enoyl-[acyl-carrier protein] in the cytosol. 3-hydroxyacyl-[acyl-carrier-protein] dehydratase (n-C16:0) (EC 4.2.1.59), no gene assigned.
- H+ + NADH + trans-Hexadec-2-enoyl-[acyl-carrier protein] → NAD+ + Palmitoyl-ACP (n-C16:0ACP) in the cytosol. enoyl-[acyl-carrier-protein] reductase (NADH) (n-C16:0) (EC 1.3.1.9), encoded by Salmonellentericaenterica_010200007441.
- H+ + Malonyl-[acyl-carrier protein] + Palmitoyl-ACP (n-C16:0ACP) → 3-Oxooctadecanoyl-[acyl-carrier protein] + acyl carrier protein + CO2 in the cytosol. 3-oxoacyl-[acyl-carrier-protein] synthase (n-C18:0) (EC 2.3.1.41), encoded by Salmonellentericaenterica_010200023544 and Salmonellentericaenterica_010200023564.
- 3-Oxooctadecanoyl-[acyl-carrier protein] + H+ + NADPH ⇌ (R)-3-Hydroxyoctadecanoyl-[acyl-carrier protein] + NADP+ in the cytosol. 3-oxoacyl-[acyl-carrier-protein] reductase (n-C18:0) (EC 1.1.1.100), encoded by Salmonellentericaenterica_010200023554.
- (R)-3-Hydroxyoctadecanoyl-[acyl-carrier protein] → H2O + trans-octadec-2-enoyl-[acyl-carrier protein] in the cytosol. 3-hydroxyacyl-[acyl-carrier-protein] dehydratase (n-C18:0) (EC 4.2.1.59), no gene assigned.
- H+ + NADH + trans-octadec-2-enoyl-[acyl-carrier protein] → NAD+ + Octadecanoyl-ACP (n-C18:0ACP) in the cytosol. enoyl-[acyl-carrier-protein] reductase (NADH) (n-C18:0) (EC 1.3.1.9), encoded by Salmonellentericaenterica_010200007441.
- H+ + Malonyl-[acyl-carrier protein] + Octanoyl-ACP (n-C8:0ACP) → 3-Oxodecanoyl-[acyl-carrier protein] + acyl carrier protein + CO2 in the cytosol. 3-oxoacyl-[acyl-carrier-protein] synthase (n-C10:0) (EC 2.3.1.41), encoded by (Salmonellentericaenterica_010200023564 and Salmonellentericaenterica_010200023544) or Salmonellentericaenterica_010200017282.
- 3-Oxodecanoyl-[acyl-carrier protein] + H+ + NADPH ⇌ (R)-3-Hydroxydecanoyl-[acyl-carrier protein] + NADP+ in the cytosol. 3-oxoacyl-[acyl-carrier-protein] reductase (n-C10:0) (EC 1.1.1.100), encoded by Salmonellentericaenterica_010200023554.
- (R)-3-Hydroxydecanoyl-[acyl-carrier protein] → H2O + trans-Dec-2-enoyl-[acyl-carrier protein] in the cytosol. 3-hydroxyacyl-[acyl-carrier-protein] dehydratase (n-C10:0) (EC 4.2.1.59), no gene assigned.
- H+ + NADH + trans-Dec-2-enoyl-[acyl-carrier protein] → Decanoyl-ACP (n-C10:0ACP) + NAD+ in the cytosol. enoyl-[acyl-carrier-protein] reductase (NADH) (n-C10:0) (EC 1.3.1.9), encoded by Salmonellentericaenterica_010200007441.
- Decanoyl-ACP (n-C10:0ACP) + H+ + Malonyl-[acyl-carrier protein] → 3-Oxododecanoyl-[acyl-carrier protein] + acyl carrier protein + CO2 in the cytosol. 3-oxoacyl-[acyl-carrier-protein] synthase (n-C12:0) (EC 2.3.1.41), encoded by (Salmonellentericaenterica_010200023564 and Salmonellentericaenterica_010200023544) or Salmonellentericaenterica_010200017282.
- 3-Oxododecanoyl-[acyl-carrier protein] + H+ + NADPH ⇌ (R)-3-Hydroxydodecanoyl-[acyl-carrier protein] + NADP+ in the cytosol. 3-oxoacyl-[acyl-carrier-protein] reductase (n-C12:0) (EC 1.1.1.100), encoded by Salmonellentericaenterica_010200023554.
- (R)-3-Hydroxydodecanoyl-[acyl-carrier protein] → H2O + trans-Dodec-2-enoyl-[acyl-carrier protein] in the cytosol. 3-hydroxyacyl-[acyl-carrier-protein] dehydratase (n-C12:0) (EC 4.2.1.59), no gene assigned.
- H+ + NADH + trans-Dodec-2-enoyl-[acyl-carrier protein] → Dodecanoyl-ACP (n-C12:0ACP) + NAD+ in the cytosol. enoyl-[acyl-carrier-protein] reductase (NADH) (n-C12:0) (EC 1.3.1.9), encoded by Salmonellentericaenterica_010200007441.
- 10-methyl-dodecanoyl-ACP + H+ + Malonyl-[acyl-carrier protein] → 12-methyl-3-oxo-tetra-decanoyl-ACP + acyl carrier protein + CO2 in the cytosol. 10-methyl-dodecanoyl-ACPmalonyl-[acyl-carrier-protein] C-acyltransferase (decarboxylating) (EC 2.3.1.41), encoded by Salmonellentericaenterica_010200023564 and Salmonellentericaenterica_010200023544.
- 12-methyl-3-oxo-tetra-decanoyl-ACP + H+ + NADPH ⇌ 12-methyl-3-hydroxy-tetra-decanoyl-ACP + NADP+ in the cytosol. 12-methyl-3-oxo-tetra-decanoyl-ACPNADP+ oxidoreductase (EC 1.1.1.100), encoded by Salmonellentericaenterica_010200023554.
- 12-methyl-3-hydroxy-tetra-decanoyl-ACP → 12-methyl-trans-tetra-dec-2-enoyl-ACP + H2O in the cytosol. 12-methyl-3-hydroxy-tetra-decanoyl-ACP hydro-lyase (EC 4.2.1.59), no gene assigned.
- 12-methyl-trans-tetra-dec-2-enoyl-ACP + H+ + NADH → 12-methyl-tetra-decanoyl-ACP + NAD+ in the cytosol. 12-methyl-trans-tetra-dec-2-enoyl-ACPNAD+ oxidoreductase (A-specific) (EC 1.3.1.9), encoded by Salmonellentericaenterica_010200007441.
- 12-methyl-tetra-decanoyl-ACP + H+ + Malonyl-[acyl-carrier protein] → 14-methyl-3-oxo-hexa-decanoyl-ACP + acyl carrier protein + CO2 in the cytosol. 12-methyl-tetra-decanoyl-ACPmalonyl-[acyl-carrier-protein] C-acyltransferase (decarboxylating) (EC 2.3.1.41), encoded by Salmonellentericaenterica_010200023564 and Salmonellentericaenterica_010200023544.
- 14-methyl-3-oxo-hexa-decanoyl-ACP + H+ + NADPH ⇌ 14-methyl-3-hydroxy-hexa-decanoyl-ACP + NADP+ in the cytosol. 14-methyl-3-oxo-hexa-decanoyl-ACPNADP+ oxidoreductase (EC 1.1.1.100), encoded by Salmonellentericaenterica_010200023554.
- 14-methyl-3-hydroxy-hexa-decanoyl-ACP → 14-methyl-trans-hexa-dec-2-enoyl-ACP + H2O in the cytosol. 14-methyl-3-hydroxy-hexa-decanoyl-ACP hydro-lyase (EC 4.2.1.59), no gene assigned.
- 14-methyl-trans-hexa-dec-2-enoyl-ACP + H+ + NADH → 14-methyl-hexa-decanoyl-ACP + NAD+ in the cytosol. 14-methyl-trans-hexa-dec-2-enoyl-ACPNAD+ oxidoreductase (A-specific) (EC 1.3.1.9), encoded by Salmonellentericaenterica_010200007441.
- 11-methyl-dodecanoyl-ACP + H+ + Malonyl-[acyl-carrier protein] → 13-methyl-3-oxo-tetra-decanoyl-ACP + acyl carrier protein + CO2 in the cytosol. 11-methyl-dodecanoyl-ACPmalonyl-[acyl-carrier-protein] C-acyltransferase (decarboxylating) (EC 2.3.1.41), encoded by Salmonellentericaenterica_010200023564 and Salmonellentericaenterica_010200023544.
- 13-methyl-3-oxo-tetra-decanoyl-ACP + H+ + NADPH ⇌ 13-methyl-3-hydroxy-tetra-decanoyl-ACP + NADP+ in the cytosol. 13-methyl-3-oxo-tetra-decanoyl-ACPNADP+ oxidoreductase (EC 1.1.1.100), encoded by Salmonellentericaenterica_010200023554.
- 13-methyl-3-hydroxy-tetra-decanoyl-ACP → 13-methyl-trans-tetra-dec-2-enoyl-ACP + H2O in the cytosol. 13-methyl-3-hydroxy-tetra-decanoyl-ACP hydro-lyase (EC 4.2.1.59), no gene assigned.
- 13-methyl-trans-tetra-dec-2-enoyl-ACP + H+ + NADH → 13-methyl-tetra-decanoyl-ACP + NAD+ in the cytosol. 13-methyl-trans-tetra-dec-2-enoyl-ACPNAD+ oxidoreductase (A-specific) (EC 1.3.1.9), encoded by Salmonellentericaenterica_010200007441.
- 13-methyl-tetra-decanoyl-ACP + H+ + Malonyl-[acyl-carrier protein] → 15-methyl-3-oxo-hexa-decanoyl-ACP + acyl carrier protein + CO2 in the cytosol. 13-methyl-tetra-decanoyl-ACPmalonyl-[acyl-carrier-protein] C-acyltransferase (decarboxylating) (EC 2.3.1.41), encoded by Salmonellentericaenterica_010200023564 and Salmonellentericaenterica_010200023544.
- 15-methyl-3-oxo-hexa-decanoyl-ACP + H+ + NADPH ⇌ 15-methyl-3-hydroxy-hexa-decanoyl-ACP + NADP+ in the cytosol. 15-methyl-3-oxo-hexa-decanoyl-ACPNADP+ oxidoreductase (EC 1.1.1.100), encoded by Salmonellentericaenterica_010200023554.
- 15-methyl-3-hydroxy-hexa-decanoyl-ACP → 15-methyl-trans-hexa-dec-2-enoyl-ACP + H2O in the cytosol. 15-methyl-3-hydroxy-hexa-decanoyl-ACP hydro-lyase (EC 4.2.1.59), no gene assigned.
- 15-methyl-trans-hexa-dec-2-enoyl-ACP + H+ + NADH → 15-methyl-hexa-decanoyl-ACP + NAD+ in the cytosol. 15-methyl-trans-hexa-dec-2-enoyl-ACPNAD+ oxidoreductase (A-specific) (EC 1.3.1.9), encoded by Salmonellentericaenterica_010200007441.
- 12-methyl-tridecanoyl-ACP + H+ + Malonyl-[acyl-carrier protein] → 14-methyl-3-oxo-pentadecanoyl-ACP + acyl carrier protein + CO2 in the cytosol. 12-methyl-tridecanoyl-ACPmalonyl-[acyl-carrier-protein] C-acyltransferase (decarboxylating) (EC 2.3.1.41), encoded by Salmonellentericaenterica_010200023544 and Salmonellentericaenterica_010200023564.
- 14-methyl-3-oxo-pentadecanoyl-ACP + H+ + NADPH ⇌ 14-methyl-3-hydroxy-pentadecanoyl-ACP + NADP+ in the cytosol. 14-methyl-3-oxo-pentadecanoyl-ACPNADP+ oxidoreductase (EC 1.1.1.100), encoded by Salmonellentericaenterica_010200023554.
- 2-methylpropionyl-ACP,isobutyryl-ACP + H+ + Malonyl-[acyl-carrier protein] → 4-methyl-3-oxo-pentanoyl-ACP + acyl carrier protein + CO2 in the cytosol. 2-methylpropionyl-ACPmalonyl-[acyl-carrier-protein] C-acyltransferase (decarboxylating) (EC 2.3.1.41), encoded by Salmonellentericaenterica_010200023564 and Salmonellentericaenterica_010200023544.
- 4-methyl-3-oxo-pentanoyl-ACP + H+ + NADPH ⇌ 4-methyl-3-hydroxy-pentanoyl-ACP + NADP+ in the cytosol. 4-methyl-3-oxo-pentanoyl-ACPNADP+ oxidoreductase (EC 1.1.1.100), encoded by Salmonellentericaenterica_010200023554.
- 3-methylbutanoyl-ACP,isovaleryl-ACP + H+ + Malonyl-[acyl-carrier protein] → 5-methyl-3-oxo-hexanoyl-ACP + acyl carrier protein + CO2 in the cytosol. 3-methylbutanoyl-ACPmalonyl-[acyl-carrier-protein] C-acyltransferase (decarboxylating) (EC 2.3.1.41), encoded by Salmonellentericaenterica_010200023564 and Salmonellentericaenterica_010200023544.
- 5-methyl-3-oxo-hexanoyl-ACP + H+ + NADPH ⇌ 5-methyl-3-hydroxy-hexanoyl-ACP + NADP+ in the cytosol. 5-methyl-3-oxo-hexanoyl-ACPNADP+ oxidoreductase (EC 1.1.1.100), encoded by Salmonellentericaenterica_010200023554.
- 5-methyl-3-hydroxy-hexanoyl-ACP → 5-methyl-trans-hex-2-enoyl-ACP + H2O in the cytosol. 5-methyl-3-hydroxy-hexanoyl-ACP hydro-lyase (EC 4.2.1.59), no gene assigned.
- 5-methyl-trans-hex-2-enoyl-ACP + H+ + NADH → 5-methyl-hexanoyl-ACP + NAD+ in the cytosol. 5-methyl-trans-hex-2-enoyl-ACPNAD+ oxidoreductase (A-specific) (EC 1.3.1.9), encoded by Salmonellentericaenterica_010200007441.
- 5-methyl-hexanoyl-ACP + H+ + Malonyl-[acyl-carrier protein] → 7-methyl-3-oxo-octanoyl-ACP + acyl carrier protein + CO2 in the cytosol. 5-methyl-hexanoyl-ACPmalonyl-[acyl-carrier-protein] C-acyltransferase (decarboxylating) (EC 2.3.1.41), encoded by Salmonellentericaenterica_010200023564 and Salmonellentericaenterica_010200023544.
- 7-methyl-3-oxo-octanoyl-ACP + H+ + NADPH ⇌ 7-methyl-3-hydroxy-octanoyl-ACP + NADP+ in the cytosol. 7-methyl-3-oxo-octanoyl-ACPNADP+ oxidoreductase (EC 1.1.1.100), encoded by Salmonellentericaenterica_010200023554.
- 7-methyl-3-hydroxy-octanoyl-ACP → 7-methyl-trans-oct-2-enoyl-ACP + H2O in the cytosol. 7-methyl-3-hydroxy-octanoyl-ACP hydro-lyase (EC 4.2.1.59), no gene assigned.
- 7-methyl-trans-oct-2-enoyl-ACP + H+ + NADH → 7-methyl-octanoyl-ACP + NAD+ in the cytosol. 7-methyl-trans-oct-2-enoyl-ACPNAD+ oxidoreductase (A-specific) (EC 1.3.1.9), encoded by Salmonellentericaenterica_010200007441.
- 7-methyl-octanoyl-ACP + H+ + Malonyl-[acyl-carrier protein] → 9-methyl-3-oxo-decanoyl-ACP + acyl carrier protein + CO2 in the cytosol. 7-methyl-octanoyl-ACPmalonyl-[acyl-carrier-protein] C-acyltransferase (decarboxylating) (EC 2.3.1.41), encoded by Salmonellentericaenterica_010200023544 and Salmonellentericaenterica_010200023564.
- 9-methyl-3-oxo-decanoyl-ACP + H+ + NADPH ⇌ 9-methyl-3-hydroxy-decanoyl-ACP + NADP+ in the cytosol. 9-methyl-3-oxo-decanoyl-ACPNADP+ oxidoreductase (EC 1.1.1.100), encoded by Salmonellentericaenterica_010200023554.
- 9-methyl-3-hydroxy-decanoyl-ACP → 9-methyl-trans-dec-2-enoyl-ACP + H2O in the cytosol. 9-methyl-3-hydroxy-decanoyl-ACP hydro-lyase (EC 4.2.1.59), no gene assigned.
- 9-methyl-trans-dec-2-enoyl-ACP + H+ + NADH → 9-methyl-decanoyl-ACP + NAD+ in the cytosol. 9-methyl-trans-dec-2-enoyl-ACPNAD+ oxidoreductase (A-specific) (EC 1.3.1.9), encoded by Salmonellentericaenterica_010200007441.
- 9-methyl-decanoyl-ACP + H+ + Malonyl-[acyl-carrier protein] → 11-methyl-3-oxo-dodecanoyl-ACP + acyl carrier protein + CO2 in the cytosol. 9-methyl-decanoyl-ACPmalonyl-[acyl-carrier-protein] C-acyltransferase (decarboxylating) (EC 2.3.1.41), encoded by Salmonellentericaenterica_010200023544 and Salmonellentericaenterica_010200023564.
- 11-methyl-3-oxo-dodecanoyl-ACP + H+ + NADPH ⇌ 11-methyl-3-hydroxy-dodecanoyl-ACP + NADP+ in the cytosol. 11-methyl-3-oxo-dodecanoyl-ACPNADP+ oxidoreductase (EC 1.1.1.100), encoded by Salmonellentericaenterica_010200023554.
- 11-methyl-3-hydroxy-dodecanoyl-ACP → 11-methyl-trans-dodec-2-enoyl-ACP + H2O in the cytosol. 11-methyl-3-hydroxy-dodecanoyl-ACP hydro-lyase (EC 4.2.1.59), no gene assigned.
- 11-methyl-trans-dodec-2-enoyl-ACP + H+ + NADH → 11-methyl-dodecanoyl-ACP + NAD+ in the cytosol. 11-methyl-trans-dodec-2-enoyl-ACPNAD+ oxidoreductase (A-specific) (EC 1.3.1.9), encoded by Salmonellentericaenterica_010200007441.
- 2-methylbutanoyl-ACP,2-methylbutyryl-ACP + H+ + Malonyl-[acyl-carrier protein] → 4-methyl-3-oxo-hexanoyl-ACP + acyl carrier protein + CO2 in the cytosol. 4-methyl-3-oxo-hexanoyl-ACPmalonyl-[acyl-carrier-protein] C-acyltransferase (decarboxylating) (EC 2.3.1.41), encoded by Salmonellentericaenterica_010200023544 and Salmonellentericaenterica_010200023564.
- 4-methyl-3-oxo-hexanoyl-ACP + H+ + NADPH ⇌ 4-methyl-3-hydroxy-hexanoyl-ACP + NADP+ in the cytosol. 4-methyl-3-oxo-hexanoyl-ACPNADP+ oxidoreductase (EC 1.1.1.100), encoded by Salmonellentericaenterica_010200023554.
- 4-methyl-3-hydroxy-hexanoyl-ACP → 4-methyl-trans-hex-2-enoyl-ACP + H2O in the cytosol. 4-methyl-3-hydroxy-hexanoyl-ACP hydro-lyase (EC 4.2.1.59), no gene assigned.
- 4-methyl-trans-hex-2-enoyl-ACP + H+ + NADH → 4-methyl-hexanoyl-ACP + NAD+ in the cytosol. 4-methyl-trans-hex-2-enoyl-ACPNAD+ oxidoreductase (A-specific) (EC 1.3.1.9), encoded by Salmonellentericaenterica_010200007441.
- 4-methyl-hexanoyl-ACP + H+ + Malonyl-[acyl-carrier protein] → 6-methyl-3-oxo-octanoyl-ACP + acyl carrier protein + CO2 in the cytosol. 4-methyl-hexanoyl-ACPmalonyl-[acyl-carrier-protein] C-acyltransferase (decarboxylating) (EC 2.3.1.41), encoded by Salmonellentericaenterica_010200023564 and Salmonellentericaenterica_010200023544.
- 6-methyl-3-oxo-octanoyl-ACP + H+ + NADPH ⇌ 6-methyl-3-hydroxy-octanoyl-ACP + NADP+ in the cytosol. 6-methyl-3-oxo-octanoyl-ACPNADP+ oxidoreductase (EC 1.1.1.100), encoded by Salmonellentericaenterica_010200023554.
- 6-methyl-3-hydroxy-octanoyl-ACP → 6-methyl-trans-oct-2-enoyl-ACP + H2O in the cytosol. 6-methyl-3-hydroxy-octanoyl-ACP hydro-lyase (EC 4.2.1.59), no gene assigned.
- 6-methyl-trans-oct-2-enoyl-ACP + H+ + NADH → 6-methyl-octanoyl-ACP + NAD+ in the cytosol. 6-methyl-trans-oct-2-enoyl-ACPNAD+ oxidoreductase (A-specific) (EC 1.3.1.9), encoded by Salmonellentericaenterica_010200007441.
- 6-methyl-octanoyl-ACP + H+ + Malonyl-[acyl-carrier protein] → 8-methyl-3-oxo-decanoyl-ACP + acyl carrier protein + CO2 in the cytosol. 6-methyl-octanoyl-ACPmalonyl-[acyl-carrier-protein] C-acyltransferase (decarboxylating) (EC 2.3.1.41), encoded by Salmonellentericaenterica_010200023544 and Salmonellentericaenterica_010200023564.
- 8-methyl-3-oxo-decanoyl-ACP + H+ + NADPH ⇌ 8-methyl-3-hydroxy-decanoyl-ACP + NADP+ in the cytosol. 8-methyl-3-oxo-decanoyl-ACPNADP+ oxidoreductase (EC 1.1.1.100), encoded by Salmonellentericaenterica_010200023554.
- 8-methyl-3-hydroxy-decanoyl-ACP → 8-methyl-trans-dec-2-enoyl-ACP + H2O in the cytosol. 8-methyl-3-hydroxy-decanoyl-ACP hydro-lyase (EC 4.2.1.59), no gene assigned.
- 8-methyl-trans-dec-2-enoyl-ACP + H+ + NADH → 8-methyl-decanoyl-ACP + NAD+ in the cytosol. 8-methyl-trans-dec-2-enoyl-ACPNAD+ oxidoreductase (A-specific) (EC 1.3.1.9), encoded by Salmonellentericaenterica_010200007441.
- 8-methyl-decanoyl-ACP + H+ + Malonyl-[acyl-carrier protein] → 10-methyl-3-oxo-dodecanoyl-ACP + acyl carrier protein + CO2 in the cytosol. 8-methyl-decanoyl-ACPmalonyl-[acyl-carrier-protein] C-acyltransferase (decarboxylating) (EC 2.3.1.41), encoded by Salmonellentericaenterica_010200023564 and Salmonellentericaenterica_010200023544.
- 10-methyl-3-oxo-dodecanoyl-ACP + H+ + NADPH ⇌ 10-methyl-3-hydroxy-dodecanoyl-ACP + NADP+ in the cytosol. 10-methyl-3-oxo-dodecanoyl-ACPNADP+ oxidoreductase (EC 1.1.1.100), encoded by Salmonellentericaenterica_010200023554.
- 10-methyl-3-hydroxy-dodecanoyl-ACP → 10-methyl-trans-dodec-2-enoyl-ACP + H2O in the cytosol. 10-methyl-3-hydroxy-dodecanoyl-ACP hydro-lyase (EC 4.2.1.59), no gene assigned.
- 10-methyl-trans-dodec-2-enoyl-ACP + H+ + NADH → 10-methyl-dodecanoyl-ACP + NAD+ in the cytosol. 10-methyl-trans-dodec-2-enoyl-ACPNAD+ oxidoreductase (A-specific) (EC 1.3.1.9), encoded by Salmonellentericaenterica_010200007441.
- 4-methyl-pentanoyl-ACP + H+ + Malonyl-[acyl-carrier protein] → 6-methyl-3-oxo-heptanoyl-ACP + acyl carrier protein + CO2 in the cytosol. 4-methyl-pentanoyl-ACPmalonyl-[acyl-carrier-protein] C-acyltransferase (decarboxylating) (EC 2.3.1.41), encoded by Salmonellentericaenterica_010200023544 and Salmonellentericaenterica_010200023564.
- 6-methyl-3-oxo-heptanoyl-ACP + H+ + NADPH ⇌ 6-methyl-3-hydroxy-heptanoyl-ACP + NADP+ in the cytosol. 6-methyl-3-oxo-heptanoyl-ACPNADP+ oxidoreductase (EC 1.1.1.100), encoded by Salmonellentericaenterica_010200023554.
- Butyryl-ACP (n-C4:0ACP) + H+ + Malonyl-[acyl-carrier protein] → 3-Oxohexanoyl-[acyl-carrier protein] + acyl carrier protein + CO2 in the cytosol. 3-oxoacyl-[acyl-carrier-protein] synthase (n-C6:0) (EC 2.3.1.41), encoded by (Salmonellentericaenterica_010200023564 and Salmonellentericaenterica_010200023544) or Salmonellentericaenterica_010200017282.
- 3-Oxohexanoyl-[acyl-carrier protein] + H+ + NADPH ⇌ (R)-3-Hydroxyhexanoyl-[acyl-carrier protein] + NADP+ in the cytosol. 3-oxoacyl-[acyl-carrier-protein] reductase (n-C6:0) (EC 1.1.1.100), encoded by Salmonellentericaenterica_010200023554.
- (R)-3-Hydroxyhexanoyl-[acyl-carrier protein] → H2O + trans-Hex-2-enoyl-[acyl-carrier protein] in the cytosol. 3-hydroxyacyl-[acyl-carrier-protein] dehydratase (n-C6:0) (EC 4.2.1.59), no gene assigned.
- H+ + NADH + trans-Hex-2-enoyl-[acyl-carrier protein] → Hexanoyl-ACP (n-C6:0ACP) + NAD+ in the cytosol. enoyl-[acyl-carrier-protein] reductase (NADH) (n-C6:0) (EC 1.3.1.9), encoded by Salmonellentericaenterica_010200007441.
- H+ + Hexanoyl-ACP (n-C6:0ACP) + Malonyl-[acyl-carrier protein] → 3-Oxooctanoyl-[acyl-carrier protein] + acyl carrier protein + CO2 in the cytosol. 3-oxoacyl-[acyl-carrier-protein] synthase (n-C8:0) (EC 2.3.1.41), encoded by (Salmonellentericaenterica_010200023544 and Salmonellentericaenterica_010200023564) or Salmonellentericaenterica_010200017282.
- 3-Oxooctanoyl-[acyl-carrier protein] + H+ + NADPH ⇌ (R)-3-Hydroxyoctanoyl-[acyl-carrier protein] + NADP+ in the cytosol. 3-oxoacyl-[acyl-carrier-protein] reductase (n-C8:0) (EC 1.1.1.100), encoded by Salmonellentericaenterica_010200023554.
- (R)-3-Hydroxyoctanoyl-[acyl-carrier protein] → H2O + trans-Oct-2-enoyl-[acyl-carrier protein] in the cytosol. 3-hydroxyacyl-[acyl-carrier-protein] dehydratase (n-C8:0) (EC 4.2.1.59), no gene assigned.
- H+ + NADH + trans-Oct-2-enoyl-[acyl-carrier protein] → NAD+ + Octanoyl-ACP (n-C8:0ACP) in the cytosol. enoyl-[acyl-carrier-protein] reductase (NADH) (n-C8:0) (EC 1.3.1.9), encoded by Salmonellentericaenterica_010200007441.
- 6-methyl-heptanoyl-ACP + H+ + Malonyl-[acyl-carrier protein] → 8-methyl-3-oxo-nonanoyl-ACP + acyl carrier protein + CO2 in the cytosol. 6-methyl-heptanoyl-ACPmalonyl-[acyl-carrier-protein] C-acyltransferase (decarboxylating) (EC 2.3.1.41), encoded by Salmonellentericaenterica_010200023564 and Salmonellentericaenterica_010200023544.
- 8-methyl-3-oxo-nonanoyl-ACP + H+ + NADPH ⇌ 8-methyl-3-hydroxy-nonanoyl-ACP + NADP+ in the cytosol. 8-methyl-3-oxo-nonanoyl-ACPNADP+ oxidoreductase (EC 1.1.1.100), encoded by Salmonellentericaenterica_010200023554.
- 8-methyl-nonanoyl-ACP + H+ + Malonyl-[acyl-carrier protein] → 10-methyl-3-oxo-undecanoyl-ACP + acyl carrier protein + CO2 in the cytosol. 8-methyl-nonanoyl-ACPmalonyl-[acyl-carrier-protein] C-acyltransferase (decarboxylating) (EC 2.3.1.41), encoded by Salmonellentericaenterica_010200023564 and Salmonellentericaenterica_010200023544.
- 10-methyl-3-oxo-undecanoyl-ACP + H+ + NADPH ⇌ 10-methyl-3-hydroxy-undecanoyl-ACP + NADP+ in the cytosol. 10-methyl-3-oxo-undecanoyl-ACPNADP+ oxidoreductase (EC 1.1.1.100), encoded by Salmonellentericaenterica_010200023554.
- Acetyl-ACP + H+ + Malonyl-[acyl-carrier protein] → acyl carrier protein + Acetoacetyl-ACP + CO2 in the cytosol. beta-ketoacyl-ACP synthase (EC 2.3.1.41), encoded by (Salmonellentericaenterica_010200023564 and Salmonellentericaenterica_010200023544) or Salmonellentericaenterica_010200017282.
- Acetoacetyl-ACP + H+ + NADPH ⇌ (3R)-3-Hydroxyacyl-[acyl-carrier protein] + NADP+ in the cytosol. 3-oxoacyl-[acyl-carrier-protein] reductase (n-C4:0) (EC 1.1.1.100), encoded by Salmonellentericaenterica_010200023554.
- (3R)-3-Hydroxyacyl-[acyl-carrier protein] → But-2-enoyl-[acyl-carrier protein] + H2O in the cytosol. 3-hydroxyacyl-[acyl-carrier-protein] dehydratase (n-C4:0) (EC 4.2.1.59), no gene assigned.
- But-2-enoyl-[acyl-carrier protein] + H+ + NADH → Butyryl-ACP (n-C4:0ACP) + NAD+ in the cytosol. enoyl-[acyl-carrier-protein] reductase (NADH) (n-C4:0) (EC 1.3.1.9), encoded by Salmonellentericaenterica_010200007441.
- 12-methyl-trans-tridec-2-enoyl-ACP + H+ + NADH → 12-methyl-tridecanoyl-ACP + NAD+ in the cytosol. 12-methyl-trans-tridec-2-enoyl-ACPNAD+ oxidoreductase (A-specific) (EC 1.3.1.9), encoded by Salmonellentericaenterica_010200007441.
- 14-methyl-trans-pentadec-2-enoyl-ACP + H+ + NADH → 14-methyl-pentadecanoyl-ACP + NAD+ in the cytosol. 14-methyl-trans-pentadec-2-enoyl-ACPNAD+ oxidoreductase (A-specific) (EC 1.3.1.9), encoded by Salmonellentericaenterica_010200007441.
- 4-methyl-trans-pent-2-enoyl-ACP + H+ + NADH → 4-methyl-pentanoyl-ACP + NAD+ in the cytosol. 4-methyl-trans-pent-2-enoyl-ACPNAD+ oxidoreductase (A-specific) (EC 1.3.1.9), encoded by Salmonellentericaenterica_010200007441.
- 6-methyl-trans-hept-2-enoyl-ACP + H+ + NADH → 6-methyl-heptanoyl-ACP + NAD+ in the cytosol. 6-methyl-trans-hept-2-enoyl-ACPNAD+ oxidoreductase (A-specific) (EC 1.3.1.9), encoded by Salmonellentericaenterica_010200007441.
- 8-methyl-trans-non-2-enoyl-ACP + H+ + NADH → 8-methyl-nonanoyl-ACP + NAD+ in the cytosol. 8-methyl-trans-non-2-enoyl-ACPNAD+ oxidoreductase (A-specific) (EC 1.3.1.9), encoded by Salmonellentericaenterica_010200007441.
- 2-Methylprop-2-enoyl-CoA + H2O → (S)-3-Hydroxyisobutyryl-CoA in the cytosol. 3-hydroxyacyl-CoA dehydratase (3-hydroxyisobutyryl-CoA) (EC 4.2.1.17), encoded by Salmonellentericaenterica_010200014837 or Salmonellentericaenterica_010200019651.
- 2-methylcrotonoyl-CoA(4-) + H2O ⇌ (2S,3S)-3-hydroxy-2-methylbutanoyl-CoA(4-) in the cytosol. 2-Methylprop-2-enoyl-CoA (2-Methylbut-2-enoyl-CoA) (EC 4.2.1.17), encoded by Salmonellentericaenterica_010200019651 or Salmonellentericaenterica_010200014837.
- (2S,3S)-3-hydroxy-2-methylbutanoyl-CoA(4-) + NAD+ ⇌ 2-methylacetoacetyl-CoA(4-) + H+ + NADH in the cytosol. 3-hydroxyacyl-CoA dehydrogenase (2-Methylacetoacetyl-CoA) (EC 1.1.1.35), encoded by unknown gene and (Salmonellentericaenterica_010200014837 or Salmonellentericaenterica_010200019651).
- ATP + CoA + tetradecanoate (n-C14:0) → AMP + Diphosphate + Tetradecanoyl-CoA (n-C14:0CoA) in the cytosol. Fatty-Acid- Coenzyme A Ligase (Tetradecanoate) (EC 6.2.1.3), encoded by Salmonellentericaenterica_010200020654 or Salmonellentericaenterica_010200011500.
- ATP + CoA + Hexadecanoate (n-C16:0) → AMP + Palmitoyl-CoA (n-C16:0CoA) + Diphosphate in the cytosol. C160 Fatty Acid Activation (EC 6.2.1.3), encoded by Salmonellentericaenterica_010200011500 or Salmonellentericaenterica_010200020654.
- ATP + CoA + Hexadecenoate (n-C16:1) ⇌ AMP + Hexadecenoyl-CoA (n-C16:1CoA) + Diphosphate in the cytosol. Fatty-Acid- Coenzyme A Ligase (Hexadecenoate), encoded by Salmonellentericaenterica_010200011500 or Salmonellentericaenterica_010200020654.
- ATP + CoA + octadecanoate (n-C18:0) → AMP + Diphosphate + Stearoyl-CoA (n-C18:0CoA) in the cytosol. C180 Fatty Acid Activation (EC 6.2.1.3), encoded by Salmonellentericaenterica_010200011500 or Salmonellentericaenterica_010200020654.
- ATP + CoA + octadecenoate (n-C18:1) → AMP + Octadecenoyl-CoA (n-C18:1CoA) + Diphosphate in the cytosol. C181 Fatty Acid Activation (EC 6.2.1.3), encoded by Salmonellentericaenterica_010200011500 or Salmonellentericaenterica_010200020654.
- ATP + CoA + Fatty acid (Anteiso-C15:0) ⇌ fa4coa,Anteiso-C15:0 CoA Anteisopentadecanoyl-CoA + AMP + Diphosphate in the cytosol. fatty-acid--CoA ligase (ANTEISO15) (EC 6.2.1.3), encoded by Salmonellentericaenterica_010200011500 or Salmonellentericaenterica_010200020654.
- ATP + CoA + Fatty acid (Anteiso-C17:0) ⇌ fa12coa,Anteiso-C17:0 CoA Anteisoheptadecanoyl-CoA + AMP + Diphosphate in the cytosol. fatty-acid--CoA ligase (ANTEISO17) (EC 6.2.1.3), encoded by Salmonellentericaenterica_010200011500 or Salmonellentericaenterica_010200020654.
- ATP + CoA + Fatty acid (Iso-C14:0) ⇌ AMP + fa1coa,Iso-C14:0 CoA Isotetradecanoyl-CoA + Diphosphate in the cytosol. fatty-acid--CoA ligase (ISO14) (EC 6.2.1.3), encoded by Salmonellentericaenterica_010200020654 or Salmonellentericaenterica_010200011500.
- ATP + CoA + Fatty acid (Iso-C15:0) ⇌ AMP + fa3coa,Iso-C15:0 CoA Isopentadecanoyl-CoA + Diphosphate in the cytosol. fatty-acid--CoA ligase (ISO15) (EC 6.2.1.3), encoded by Salmonellentericaenterica_010200011500 or Salmonellentericaenterica_010200020654.
- ATP + CoA + Fatty acid (iso-C16:0) ⇌ AMP + fa6coa,Iso-C16:0 CoA Isohexadecanoyl-CoA + Diphosphate in the cytosol. fatty-acid--CoA ligase (ISO16) (EC 6.2.1.3), encoded by Salmonellentericaenterica_010200011500 or Salmonellentericaenterica_010200020654.
- ATP + CoA + Fatty acid (Iso-C17:0) ⇌ AMP + fa11coa, Iso-C17:0 CoA Isoheptadecanoyl-CoA + Diphosphate in the cytosol. fatty-acid--CoA ligase (ISO17) (EC 6.2.1.3), encoded by Salmonellentericaenterica_010200011500 or Salmonellentericaenterica_010200020654.
- Acetoacetyl-CoA + H+ + NADH ⇌ (S)-3-hydroxybutanoyl-CoA(4-) + NAD+ in the cytosol. 3-hydroxyacyl-CoA dehydrogenase (acetoacetyl-CoA) (EC 1.1.1.35), encoded by (Salmonellentericaenterica_010200019651 or Salmonellentericaenterica_010200014837) and unknown gene.
- (S)-3-hydroxybutanoyl-CoA(4-) ⇌ crotonoyl-CoA(4-) + H2O in the cytosol. 3-hydroxyacyl-CoA dehydratase (3-hydroxybutanoyl-CoA) (EC 4.2.1.17), encoded by Salmonellentericaenterica_010200014837 or Salmonellentericaenterica_010200019651.
- 3-Oxohexanoyl-CoA + H+ + NADH ⇌ (S)-3-Hydroxyhexanoyl-CoA + NAD+ in the cytosol. 3-hydroxyacyl-CoA dehydrogenase (3-oxohexanoyl-CoA) (EC 1.1.1.35), encoded by unknown gene and (Salmonellentericaenterica_010200014837 or Salmonellentericaenterica_010200019651).
- 3-Oxooctanoyl-CoA + H+ + NADH ⇌ (S)-3-Hydroxyoctanoyl-CoA + NAD+ in the cytosol. 3-hydroxyacyl-CoA dehydrogenase (3-oxooctanoyl-CoA) (EC 1.1.1.35), encoded by unknown gene and (Salmonellentericaenterica_010200019651 or Salmonellentericaenterica_010200014837).
- (S)-3-Hydroxyoctanoyl-CoA ⇌ H2O + trans-Oct-2-enoyl-CoA in the cytosol. 3-hydroxyacyl-CoA dehydratase (3-hydroxyoctanoyl-CoA) (EC 4.2.1.17), encoded by Salmonellentericaenterica_010200014837 or Salmonellentericaenterica_010200019651.
- 3-Oxodecanoyl-CoA + H+ + NADH ⇌ (S)-3-Hydroxydecanoyl-CoA + NAD+ in the cytosol. 3-hydroxyacyl-CoA dehydrogenase (3-oxodecanoyl-CoA) (EC 1.1.1.35), encoded by unknown gene and (Salmonellentericaenterica_010200014837 or Salmonellentericaenterica_010200019651).
- (S)-3-Hydroxydecanoyl-CoA ⇌ trans-Dec-2-enoyl-CoA + H2O in the cytosol. 3-hydroxyacyl-CoA dehydratase (3-hydroxydecanoyl-CoA) (EC 4.2.1.17), encoded by Salmonellentericaenterica_010200019651 or Salmonellentericaenterica_010200014837.
- 3-Oxododecanoyl-CoA + H+ + NADH ⇌ (S)-3-Hydroxydodecanoyl-CoA + NAD+ in the cytosol. 3-hydroxyacyl-CoA dehydrogenase (3-oxododecanoyl-CoA) (EC 1.1.1.35), encoded by (Salmonellentericaenterica_010200014837 or Salmonellentericaenterica_010200019651) and unknown gene.
- (S)-3-Hydroxydodecanoyl-CoA ⇌ trans-Dodec-2-enoyl-CoA + H2O in the cytosol. 3-hydroxyacyl-CoA dehydratase (3-hydroxydodecanoyl-CoA) (EC 4.2.1.17), encoded by Salmonellentericaenterica_010200014837 or Salmonellentericaenterica_010200019651.
- 3-Oxotetradecanoyl-CoA + H+ + NADH ⇌ (S)-3-Hydroxytetradecanoyl-CoA + NAD+ in the cytosol. 3-hydroxyacyl-CoA dehydrogenase (3-oxotetradecanoyl-CoA) (EC 1.1.1.35), encoded by (Salmonellentericaenterica_010200014837 or Salmonellentericaenterica_010200019651) and unknown gene.
- (S)-3-Hydroxytetradecanoyl-CoA ⇌ H2O + trans-Tetradec-2-enoyl-CoA in the cytosol. 3-hydroxyacyl-CoA dehydratase (3-hydroxytetradecanoyl-CoA) (EC 4.2.1.17), encoded by Salmonellentericaenterica_010200019651 or Salmonellentericaenterica_010200014837.
- 3-oxopalmitoyl-CoA(4-) + H+ + NADH ⇌ (S)-3-Hydroxyhexadecanoyl-CoA + NAD+ in the cytosol. 3-hydroxyacyl-CoA dehydrogenase (3-oxohexadecanoyl-CoA) (EC 1.1.1.35), encoded by (Salmonellentericaenterica_010200019651 or Salmonellentericaenterica_010200014837) and unknown gene.
- (S)-3-Hydroxyhexadecanoyl-CoA ⇌ H2O + trans-Hexadec-2-enoyl-CoA in the cytosol. 3-hydroxyacyl-CoA dehydratase (3-hydroxyhexadecanoyl-CoA) (EC 4.2.1.17), encoded by Salmonellentericaenterica_010200019651 or Salmonellentericaenterica_010200014837.
- (3S)-3-Hydroxyadipyl-CoA + NAD+ → H+ + NADH + 3-Oxoadipyl-CoA in the cytosol. 3-hydroxyadipyl-CoA dehydrogenase (NADH) (EC 1.1.1.35), encoded by (Salmonellentericaenterica_010200014837 or Salmonellentericaenterica_010200019651) and unknown gene.

Genes: Salmonellentericaenterica_010200023554, Salmonellentericaenterica_010200023564, Salmonellentericaenterica_010200023544, Salmonellentericaenterica_010200017282, Salmonellentericaenterica_010200007441, Salmonellentericaenterica_010200014837, Salmonellentericaenterica_010200019651, Salmonellentericaenterica_010200020654, Salmonellentericaenterica_010200011500

Subsystem: Fatty acid synthesis